Biosynthesis of siderophore group nonribosomal peptides in Lactobacillus rhamnosus (strain Lc 705)
Subsystem of Path2Models BMID000000141617, a genome-scale metabolic model of Lactobacillus rhamnosus (strain Lc 705). It holds 3 reactions and 2 genes.
The model assigns no subsystems; reactions are grouped by the KEGG pathway of their KEGG reaction, so a group may be only a fragment of its pathway. Arrows are two-way because the pipeline did not curate directions.

- H(+) + NADH(2-) + 2,3-dihydroxybenzoate ⇌ 2,3-dihydroxy-2,3-dihydrobenzoate + NAD(+) in the intracellular. 2,3-dihydro-2,3-dihydroxybenzoate:NAD+ oxidoreductase (EC 1.3.1.28), encoded by MetaCyc_GHIC_1766_MONOMER.
- H2O + isochorismate(2-) ⇌ 2,3-dihydroxy-2,3-dihydrobenzoate + pyruvate in the intracellular. Isochorismate pyruvate-hydrolase (EC 3.3.2.1), encoded by MetaCyc_GHIC_1669_MONOMER.
- chorismate(2-) ⇌ isochorismate(2-) in the intracellular. chorismate hydroxymutase (EC 5.4.4.2, 5.4.99.6), no gene assigned.

Genes: MetaCyc_GHIC_1669_MONOMER, MetaCyc_GHIC_1766_MONOMER